Cell Envelope Biosynthesis in Escherichia coli (genome 562.60446)
Subsystem of BiGGr 562_60446, a genome-scale metabolic model of Escherichia coli (genome 562.60446). It holds 54 reactions and 37 genes.
The model file names no subsystems; reactions are grouped by the subsystem or pathway that their identifiers have in BiGG, VMH, KEGG or MetaCyc, so a group may be only a fragment of its pathway.

reaction | equation | compartment | EC | gene rule | PMID
PGAMT: phosphoglucosamine mutase | alpha-D-glucosamine 1-phosphate(1-) ⇌ alpha-D-glucosamine 6-phosphate(1-) | cytosol | 5.4.2.10 | IAJMOOJM_03356 | -
GLUR: glutamate racemase | D-glutamate(1-) ⇌ L-glutamate(1-) | cytosol | 5.1.1.3 | IAJMOOJM_02496 | -
G1PACT: glucosamine-1-phosphate N-acetyltransferase | acetyl-CoA(4-) + alpha-D-glucosamine 1-phosphate(1-) → N-acetyl-alpha-D-glucosamine 1-phosphate(2-) + coenzyme A(4-) + hydron | cytosol | 2.3.1.157, 2.3.1.4 | IAJMOOJM_02754 | -
UAGDP: UDP-N-acetylglucosamine diphosphorylase | N-acetyl-alpha-D-glucosamine 1-phosphate(2-) + hydron + UTP(4-) → diphosphate(3-) + UDP-N-acetyl-alpha-D-glucosamine(2-) | cytosol | 2.7.7.23 | IAJMOOJM_02754 | -
UAG2E: UDP-N-acetylglucosamine 2-epimerase | UDP-N-acetyl-alpha-D-glucosamine(2-) ⇌ UDP-N-acetyl-alpha-D-mannosamine(2-) | cytosol | 5.1.3.14 | IAJMOOJM_02702 | -
UACMAMO: UDP-N-acetyl-D-mannosamine oxidoreductase | H2O + 2 NAD(1-) + UDP-N-acetyl-alpha-D-mannosamine(2-) → 3 hydron + 2 NADH(2-) + UDP-N-acetyl-alpha-D-mannosaminouronate(3-) | cytosol | 1.1.1.336 | IAJMOOJM_02701 | -
GOFUCR: GDP-4-oxo-L-fucose reductase | GDP-4-dehydro-6-deoxy-alpha-D-mannose(2-) + hydron + NADPH(4-) → GDP-beta-L-fucose(2-) + NADP(3-) | cytosol | 1.1.1.271 | IAJMOOJM_00064 | -
G1PTT: glucose-1-phosphate thymidylyltransferase | dTTP(4-) + D-glucopyranose 1-phosphate(2-) + hydron → dTDP-alpha-D-glucose(2-) + diphosphate(3-) | cytosol | 2.7.7.24 | IAJMOOJM_02699 | -
TDPGDH: dTDPglucose 4,6-dehydratase | dTDP-alpha-D-glucose(2-) → dTDP-4-dehydro-6-deoxy-alpha-D-glucose(2-) + H2O | cytosol | 4.2.1.46 | IAJMOOJM_02700 | -
TDPDRE: dTDP-4-dehydrorhamnose 3,5-epimerase | dTDP-4-dehydro-6-deoxy-alpha-D-glucose(2-) → dTDP-4-dehydro-beta-L-rhamnose(2-) | cytosol | 5.1.3.13 | GAP | -
TDPDRR: dTDP-4-dehydrorhamnose reductase | dTDP-4-dehydro-beta-L-rhamnose(2-) + hydron + NADPH(4-) → dTDP-6-deoxy-beta-L-mannose(2-) + NADP(3-) | cytosol | 1.1.1.133 | GAP | -
UAPGR: UDP-N-acetylenolpyruvoylglucosamine reductase | hydron + NADPH(4-) + UDP-N-acetyl-3-O-(1-carboxylatovinyl)-alpha-D-glucosamine(3-) → NADP(3-) + UDP-N-acetyl-alpha-D-muramate(3-) | cytosol | 1.3.1.98 | IAJMOOJM_02491 | -
UAMAS: UDP-N-acetylmuramoyl-L-alanine synthetase | L-alanine + ATP(4-) + UDP-N-acetyl-alpha-D-muramate(3-) → ADP(3-) + hydron + phosphate + UDP-N-acetylmuramoyl-L-alaninate(3-) | cytosol | 6.3.2.8 | IAJMOOJM_01993 | -
ALAALAr: D-alanine-D-alanine ligase (reversible) | 2 D-alanine + ATP(4-) ⇌ ADP(3-) + D-alanyl-D-alanine zwitterion + hydron + phosphate | cytosol | 6.3.2.4 | IAJMOOJM_01720 or IAJMOOJM_01992 | -
UGMDDS: UDP-N-acetylmuramoyl-L-alanyl-D-glutamyl-meso-2,6-diaminopimeloyl-D-alanyl-D-alanine synthetase | D-alanyl-D-alanine zwitterion + ATP(4-) + UDP-N-acetyl-alpha-D-muramoyl-L-alanyl-D-gamma-glutamyl-meso-2,6-diaminoheptanedioate(4-) → ADP(3-) + hydron + phosphate + UDP-N-acetylmuramoyl-L-alanyl-gamma-D-glutamyl-meso-2,6-diaminopimeloyl-D-alanyl-D-alaninate(4-) | cytosol | 6.3.2.10 | IAJMOOJM_01998 | -
GALUi: UTP-glucose-1-phosphate uridylyltransferase (irreversible) | D-glucopyranose 1-phosphate(2-) + hydron + UTP(4-) → diphosphate(3-) + UDP-alpha-D-glucose(2-) | cytosol | 2.7.7.64, 2.7.7.9 | IAJMOOJM_00074 | -
UDPGD: UDPglucose 6-dehydrogenase | H2O + 2 NAD(1-) + UDP-alpha-D-glucose(2-) → 3 hydron + 2 NADH(2-) + UDP-alpha-D-glucuronate(3-) | cytosol | 1.1.1.22 | IAJMOOJM_00086 | -
MAN1PT2: mannose-1-phosphate guanylyltransferase (GDP) | GDP(3-) + hydron + alpha-D-mannose 1-phosphate(2-) → GDP-alpha-D-mannose(2-) + phosphate | cytosol | 2.7.7.22 | IAJMOOJM_00067 | -
GDPMNH: GDP-mannose mannosyl hydrolase | GDP-alpha-D-mannose(2-) + H2O → GDP(3-) + hydron + D-mannopyranose | cytosol | - | IAJMOOJM_00065 | -
GDPMNP: GDP-mannose phyrophosphatase | GDP-alpha-D-mannose(2-) + H2O → guanosine 5'-monophosphate(2-) + 2 hydron + alpha-D-mannose 1-phosphate(2-) | cytosol | 3.6.1.-, 3.6.1.21 | IAJMOOJM_04061 | -
UDPGPT: undecaprenyl-phosphate glucose phosphotransferase | ditrans,polycis-undecaprenyl phosphate(2-) + UDP-alpha-D-glucose(2-) ⇌ alpha-D-glucosyl ditrans,polycis-undecaprenyl diphosphate(2-) + uridine 5'-monophosphate(2-) | cytosol | - | IAJMOOJM_00069 | -
PAPPT3: phospho-N-acetylmuramoyl-pentapeptide-transferase (meso-2,6-diaminopimelate) | ditrans,polycis-undecaprenyl phosphate(2-) + UDP-N-acetylmuramoyl-L-alanyl-gamma-D-glutamyl-meso-2,6-diaminopimeloyl-D-alanyl-D-alaninate(4-) → undecaprenyldiphospho-N-acetylmuramoyl-L-alanyl-D-gamma-glutamyl-meso-2,6-diaminopimeloyl-D-alanyl-D-alanine(4-) + uridine 5'-monophosphate(2-) | cytosol | 2.7.8.13 | IAJMOOJM_01997 | -
UAGPT3: UDP-N-acetylglucosamine-N-acetylmuramyl-(pentapeptide)pyrophosphoryl-undecaprenol N-acetylglucosamine transferase | UDP-N-acetyl-alpha-D-glucosamine(2-) + undecaprenyldiphospho-N-acetylmuramoyl-L-alanyl-D-gamma-glutamyl-meso-2,6-diaminopimeloyl-D-alanyl-D-alanine(4-) → hydron + undecaprenyldiphospho-N-acetyl-(N-acetylglucosaminyl)muramoyl-L-alanyl-D-gamma-glutamyl-meso-2,6-diaminopimeloyl-D-alanyl-D-alanine(4-) + UDP(3-) | cytosol | 2.4.1.227 | IAJMOOJM_01994 | -
UAMAGS: UDP-N-acetylmuramoyl-L-alanyl-D-glutamate synthetase | ATP(4-) + D-glutamate(1-) + UDP-N-acetylmuramoyl-L-alaninate(3-) → ADP(3-) + hydron + phosphate + UDP-N-acetyl-alpha-D-muramoyl-L-alanyl-D-glutamate(4-) | cytosol | 6.3.2.9 | IAJMOOJM_01996 | -
UAAGDS: UDP-N-acetylmuramoyl-L-alanyl-D-glutamyl-meso-2,6-diaminopimelate synthetase | meso-2,6-diaminopimelic acid dizwitterion + ATP(4-) + UDP-N-acetyl-alpha-D-muramoyl-L-alanyl-D-glutamate(4-) → ADP(3-) + hydron + phosphate + UDP-N-acetyl-alpha-D-muramoyl-L-alanyl-D-gamma-glutamyl-meso-2,6-diaminoheptanedioate(4-) | cytosol | 6.3.2.13 | IAJMOOJM_01999 | -
ACMAMUT: UDP-N-acetyl-D-mannosaminuronic acid transferase | UDP-N-acetyl-alpha-D-mannosaminouronate(3-) + N-acetyl-alpha-D-glucosaminyl-1-diphospho-ditrans,polycis-undecaprenol(2-) → hydron + UDP(3-) + beta-D-ManNAcA-(1->4)-alpha-D-GlcNAc-1-diphospho-ditrans,polycis-undecaprenol(3-) | cytosol | 2.4.1.180 | IAJMOOJM_02693 | -
ACGAMT: UDP-N-acetylglucosamine:undecaprenylphosphate N-acetylglucosamine -1-phosphate transferase | UDP-N-acetyl-alpha-D-glucosamine(2-) + ditrans,polycis-undecaprenyl phosphate(2-) → uridine 5'-monophosphate(2-) + N-acetyl-alpha-D-glucosaminyl-1-diphospho-ditrans,polycis-undecaprenol(2-) | cytosol | - | IAJMOOJM_02704 | -
FACOAL160t2pp: fatty-acid-CoA ligase (hexadecanoate transport via vectoral Co-A coupling) | ATP(4-) [cytosol] + coenzyme A(4-) [cytosol] + hydron [periplasm] + hexadecanoate [periplasm] → adenosine 5'-monophosphate(2-) [cytosol] + hydron [cytosol] + palmitoyl-CoA(4-) [cytosol] + diphosphate(3-) [cytosol] | several | - | IAJMOOJM_00410 or IAJMOOJM_00317 | -
FACOAE160: fatty-acid-CoA thioesterase (hexadecanoate) | H2O + palmitoyl-CoA(4-) → coenzyme A(4-) + hydron + hexadecanoate | cytosol | 3.1.2.2, 3.1.2.22 | IAJMOOJM_01641 | -
FACOAL180t2pp: fatty-acid-CoA ligase (octadecanoate transport via vectoral Co-A coupling) | ATP(4-) [cytosol] + coenzyme A(4-) [cytosol] + hydron [periplasm] + octadecanoate [periplasm] → adenosine 5'-monophosphate(2-) [cytosol] + hydron [cytosol] + diphosphate(3-) [cytosol] + stearoyl-CoA(4-) [cytosol] | several | - | IAJMOOJM_00410 or IAJMOOJM_00317 | -
FACOAE180: fatty-acid-CoA thioesterase (octadecanoate) | H2O + stearoyl-CoA(4-) → coenzyme A(4-) + hydron + octadecanoate | cytosol | 3.1.2.2 | IAJMOOJM_01641 | -
FACOAL80t2pp: fatty-acid-CoA ligase (octanoate transport via vectoral Co-A coupling) | ATP(4-) [cytosol] + coenzyme A(4-) [cytosol] + hydron [periplasm] + octanoate [periplasm] → adenosine 5'-monophosphate(2-) [cytosol] + hydron [cytosol] + octanoyl-CoA(4-) [cytosol] + diphosphate(3-) [cytosol] | several | - | IAJMOOJM_00317 or IAJMOOJM_00410 | -
FACOAE80: fatty-acid-CoA thioesterase (octanoate) | H2O + octanoyl-CoA(4-) → coenzyme A(4-) + hydron + octanoate | cytosol | - | IAJMOOJM_01641 | -
FACOAL60t2pp: fatty-acid-CoA ligase (hexanoate transport via vectoral Co-A coupling) | ATP(4-) [cytosol] + coenzyme A(4-) [cytosol] + hydron [periplasm] + hexanoate [periplasm] → adenosine 5'-monophosphate(2-) [cytosol] + hydron [cytosol] + hexanoyl-CoA(4-) [cytosol] + diphosphate(3-) [cytosol] | several | - | IAJMOOJM_00317 or IAJMOOJM_00410 | -
FACOAE60: fatty-acid-CoA thioesterase (hexanoate) | H2O + hexanoyl-CoA(4-) → coenzyme A(4-) + hydron + hexanoate | cytosol | - | IAJMOOJM_01641 | -
FACOAL100t2pp: fatty-acid-CoA ligase (decanoate transport via vectoral Co-A coupling) | ATP(4-) [cytosol] + coenzyme A(4-) [cytosol] + decanoate [periplasm] + hydron [periplasm] → adenosine 5'-monophosphate(2-) [cytosol] + decanoyl-CoA(4-) [cytosol] + hydron [cytosol] + diphosphate(3-) [cytosol] | several | - | IAJMOOJM_00317 or IAJMOOJM_00410 | -
FACOAE100: fatty-acid-CoA thioesterase (decanoate) | decanoyl-CoA(4-) + H2O → coenzyme A(4-) + decanoate + hydron | cytosol | 3.1.2.2 | IAJMOOJM_01641 | -
FACOAL120t2pp: fatty-acid-CoA ligase (dodecanoate transport via vectoral Co-A coupling) | ATP(4-) [cytosol] + coenzyme A(4-) [cytosol] + dodecanoate [periplasm] + hydron [periplasm] → adenosine 5'-monophosphate(2-) [cytosol] + lauroyl-CoA(4-) [cytosol] + hydron [cytosol] + diphosphate(3-) [cytosol] | several | - | IAJMOOJM_00410 or IAJMOOJM_00317 | -
FACOAE120: fatty-acid-CoA thioesterase (dodecanoate) | lauroyl-CoA(4-) + H2O → coenzyme A(4-) + dodecanoate + hydron | cytosol | 3.1.2.2 | IAJMOOJM_01641 | -
FACOAL140t2pp: fatty-acid-CoA ligase (tetradecanoate transport via vectoral Co-A coupling) | ATP(4-) [cytosol] + coenzyme A(4-) [cytosol] + hydron [periplasm] + tetradecanoate [periplasm] → adenosine 5'-monophosphate(2-) [cytosol] + hydron [cytosol] + diphosphate(3-) [cytosol] + myristoyl-CoA(4-) [cytosol] | several | - | IAJMOOJM_00410 or IAJMOOJM_00317 | -
FACOAE140: fatty-acid-CoA thioesterase (tetradecanoate) | H2O + myristoyl-CoA(4-) → coenzyme A(4-) + hydron + tetradecanoate | cytosol | 3.1.2.2 | IAJMOOJM_01641 | -
FACOAL181t2pp: fatty-acid-CoA ligase (octadecenoate transport via vectoral Co-A coupling) | ATP(4-) [cytosol] + coenzyme A(4-) [cytosol] + hydron [periplasm] + oleate [periplasm] → adenosine 5'-monophosphate(2-) [cytosol] + hydron [cytosol] + oleoyl-CoA(4-) [cytosol] + diphosphate(3-) [cytosol] | several | - | IAJMOOJM_00317 or IAJMOOJM_00410 | -
FACOAE181: fatty-acid-CoA thioesterase (octadecenoate) | H2O + oleoyl-CoA(4-) → coenzyme A(4-) + hydron + oleate | cytosol | - | IAJMOOJM_01641 | -
FACOAL141t2pp: fatty-acid-CoA ligase (tetradecenoate transport via vectoral Co-A coupling) | ATP(4-) [cytosol] + coenzyme A(4-) [cytosol] + hydron [periplasm] + myristoleate [periplasm] → adenosine 5'-monophosphate(2-) [cytosol] + hydron [cytosol] + diphosphate(3-) [cytosol] + (9Z)-myristoleoyl-CoA(4-) [cytosol] | several | - | IAJMOOJM_00410 or IAJMOOJM_00317 | -
FACOAE141: fatty-acid-CoA thioesterase (tetradecenoate) | H2O + (9Z)-myristoleoyl-CoA(4-) → coenzyme A(4-) + hydron + myristoleate | cytosol | - | IAJMOOJM_01641 | -
FACOAL161t2pp: fatty-acid-CoA ligase (hexadecenoate transport via vectoral Co-A coupling) | ATP(4-) [cytosol] + coenzyme A(4-) [cytosol] + hydron [periplasm] + palmitoleate [periplasm] → adenosine 5'-monophosphate(2-) [cytosol] + hydron [cytosol] + palmitoleoyl-CoA(4-) [cytosol] + diphosphate(3-) [cytosol] | several | - | IAJMOOJM_00317 or IAJMOOJM_00410 | -
FACOAE161: fatty-acid-CoA thioesterase (hexadecenoate) | H2O + palmitoleoyl-CoA(4-) → coenzyme A(4-) + hydron + palmitoleate | cytosol | - | IAJMOOJM_01641 | -
GF6PTA: glutamine-fructose-6-phosphate transaminase | beta-D-fructofuranose 6-phosphate(2-) + L-glutamine → alpha-D-glucosamine 6-phosphate(1-) + L-glutamate(1-) | cytosol | 2.6.1.16 | IAJMOOJM_02755 | -
ETHAAL: Ethanolamine ammonia-lyase | ethanolaminium(1+) → acetaldehyde + ammonium | cytosol | 4.3.1.7 | IAJMOOJM_04078 and IAJMOOJM_04079 | -
MI1PP: myo-inositol 1-phosphatase | H2O + 1D-myo-inositol 1-phosphate(2-) → myo-inositol + phosphate | cytosol | 3.1.3.25 | IAJMOOJM_03990 | -
UDCPDP: undecaprenyl-diphosphatase | H2O + ditrans,polycis-undecaprenyl diphosphate(3-) → hydron + phosphate + ditrans,polycis-undecaprenyl phosphate(2-) | cytosol | - | IAJMOOJM_01272 or IAJMOOJM_00760 or IAJMOOJM_03481 | -
UDCPDPpp: undecaprenyl-diphosphatase (periplasm) | H2O + ditrans,polycis-undecaprenyl diphosphate(3-) → hydron + phosphate + ditrans,polycis-undecaprenyl phosphate(2-) | periplasm | - | IAJMOOJM_00760 or IAJMOOJM_03481 or IAJMOOJM_01272 | -
KDUI: 5-keto-4-deoxyuronate isomerase | 5-dehydro-4-deoxy-D-glucuronate → 3-deoxy-D-glycero-hexo-2,5-diulosonate | cytosol | - | IAJMOOJM_03726 | -
UDPGALM: UDPgalactopyranose mutase | UDP-alpha-D-galactose(2-) → UDP-alpha-D-galactofuranose(2-) | cytosol | 5.4.99.9 | GAP | -